A KEGG organism pathway
Organism: Treponema pallidum subsp. pallidum Chicago (Prokaryotes > Bacteria > Spirochaetota > Treponema)
Derived from the reference map by orthology, which does not show that the pathway is active here.

## Interactions and regulation (reference wiring, genes placed by orthology)
- Spermidine/Putrescine is linked to the complex of TPChic_0652 [potA] + TPChic_0653 [potB] + TPChic_0654 [potC] + TPChic_0655 [potD] (relation type not given).
- Thiamine is linked to the complex of TPChic_0142 [thiQ] + TPChic_0143 [thiP] + TPChic_0144 [thiB] (relation type not given).
- Lipoprotein is linked to the complex of lolD + TPChic_0580 [lolC_E_F]/TPChic_0582 [lolC_E_F] (relation type not given).
- Lipopolysaccharide is linked to the complex of TPChic_0786 [lptB] + TPChic_0883 [lptG] + TPChic_0884 [lptF] (relation type not given).
- Maltose/Maltodextrin is linked to TPChic_0804 [msmX] (relation type not given).
- Galactose oligosaccharide/Cyclomaltodextrin/Maltodextrin is linked to TPChic_0804 [msmX] (relation type not given).
- Melibiose/Raffinose/Isomaltotriose is linked to TPChic_0804 [msmX] (relation type not given).
- Mannitol/D-Sorbitol is linked to TPChic_0804 [msmX] (relation type not given).
- D-Methionine is linked to the complex of TPChic_0120 [metN] + TPChic_0119 [metI] + TPChic_0821 [metQ] (relation type not given).
- Sucrose/Maltose/alpha,alpha-Trehalose is linked to TPChic_0804 [msmX] (relation type not given).
- Cellobiose is linked to TPChic_0804 [msmX] (relation type not given).
- alpha-1,5-L-Arabinobiose/alpha-1,5-L-Arabinotriose/alpha-1,5-L-Arabinotetraose is linked to TPChic_0804 [msmX] (relation type not given).
- Chitobiose is linked to TPChic_0804 [msmX] (relation type not given).
- D-Glucose/D-Mannose is linked to TPChic_0804 [msmX] (relation type not given).
- Adenosine/Inosine/Uridine is linked to the complex of TPChic_0319 [bmpA] + TPChic_0323 [nupC] + TPChic_0321 [nupA] + TPChic_0322 [nupB] (relation type not given).
- Zinc cation is linked to the complex of TPChic_0035 [znuC] + TPChic_0036 [znuB] + TPChic_0034 [znuA] (relation type not given).
- Zinc cation/Manganese/Fe2+ is linked to the complex of TPChic_0164 [troB] + TPChic_0166 [troD] + TPChic_0165 [troC] + TPChic_0163 [troA] (relation type not given).
- Methyl beta-D-galactoside is linked to the complex of TPChic_0685 [mglA] + TPChic_0686 [mglC] + TPChic_0545 [mglB]/TPChic_0684 [mglB] (relation type not given).
- Biotin is linked to the complex of TPChic_0226 [bioN] + TPChic_0227 [bioM] + TPChic_0228 [bioY] (relation type not given).
- Biotin is linked to TPChic_0228 [bioY] (relation type not given).
- Riboflavin is linked to the complex of TPChic_0298 [rfuA] + TPChic_0301 [rfuC] + TPChic_0299 [rfuB] + TPChic_0302 [rfuD] (relation type not given).

## Genes
- TPChic_0144: thiamine ABC transporter, thiamine-binding protein [K02064]
- TPChic_0143: thiamine ABC transporter, permease protein, putative [K02063]
- TPChic_0142: Fe(3+) ions import ATP-binding protein FbpC [K02062; EC 7.6.2.15]
- TPChic_0655: spermidine/putrescine ABC transporter, periplasmic binding protein [K11069]
- TPChic_0654: spermidine/putrescine transport system permease protein PotC [K11070]
- TPChic_0653: spermidine/putrescine ABC transporter, permease protein [K11071]
- TPChic_0652: spermidine/putrescine import ATP-binding protein PotA [K11072; EC 7.6.2.11]
- TPChic_0804: sn-glycerol-3-phosphate import ATP-binding protein UgpC [K10112; EC 7.5.2.-]
- TPChic_0319: membrane lipoprotein TmpC [K07335]
- TPChic_0322: ribose/galactose ABC transporter, permease protein [K23535]
- TPChic_0323: ribose/galactose ABC transporter, permease protein [K23536]
- TPChic_0321: ribose import ATP-binding protein RbsA [K23537]
- TPChic_0545: methylgalactoside ABC transporter, periplasmic galactose-binding protein [K10540]
- TPChic_0684: glucose/galactose-binding lipoprotein [K10540]
- TPChic_0686: putative Galactoside transport system permease protein MglC-like protein [K10541]
- TPChic_0685: galactose/methyl galactoside import ATP-binding protein MglA [K10542; EC 7.5.2.11]
- TPChic_0821: membrane lipoprotein TpN32 [K02073]
- TPChic_0119: amino acid ABC transporter, permease protein [K02072]
- TPChic_0120: methionine import ATP-binding protein MetN [K02071]
- TPChic_0034: manganese/zinc/iron chelate uptake ABC transporter, Mzt family, substrate-binding protein [K09815]
- TPChic_0036: probable metal transport system membrane protein [K09816]
- TPChic_0035: probable metal transport system ATP-binding protein [K09817; EC 7.2.2.20]
- TPChic_0163: periplasmic zinc-binding protein TroA (Tromp-1) [K11707]
- TPChic_0165: zinc transport system membrane protein TroC [K11708]
- TPChic_0166: zinc transport system membrane protein TroD [K11709]
- TPChic_0164: zinc transport system ATP-binding protein TroB [K11710; EC 7.2.2.5]
- TPChic_0228: BioY family [K03523]
- TPChic_0226: conserved hypothetical protein [K16783]
- TPChic_0227: cobalt ABC transporter, ATP-binding protein [K16784; EC 7.6.2.-]
- TPChic_0298: MemBrane lipoprotein TpN38(b) [K23510]
- TPChic_0301: putative amino acid or sugar ABC transport systems, permease protein [K23511]
- TPChic_0302: putative amino acid or sugar ABC transport systems, permease protein [K23512]
- TPChic_0299: ribose/galactose ABC transporter, ATP-binding protein [K23513]
- TPChic_0580: lipoprotein releasing system, permease protein, putative [K09808]
- TPChic_0582: lipoprotein releasing system, permease protein, putative [K09808]
- lolD (TPChic_0581): lipoprotein releasing system, ATP-binding protein [K09810; EC 7.6.2.-]
- TPChic_0884: putative permease, YjgP/YjgQ family [K07091]
- TPChic_0883: putative permease, YjgP/YjgQ family [K11720]
- TPChic_0786: lipopolysaccharide export system ATP-binding protein LptB [K06861; EC 7.5.2.5]

The pathway described above: ABC transporters - Treponema pallidum subsp. pallidum Chicago
KEGG pathway tph02010
Class: Environmental Information Processing > Membrane transport

The ATP-binding cassette (ABC) transporters form one of the largest known protein families, and are widespread in bacteria, archaea, and eukaryotes. They couple ATP hydrolysis to active transport of a wide variety of substrates such as ions, sugars, lipids, sterols, peptides, proteins, and drugs. The structure of a prokaryotic ABC transporter usually consists of three components; typically two integral membrane proteins each having six transmembrane segments, two peripheral proteins that bind and hydrolyze ATP, and a periplasmic (or lipoprotein) substrate-binding protein. Many of the genes for the three components form operons as in fact observed in many bacterial and archaeal genomes. On the other hand, in a typical eukaryotic ABC transporter, the membrane spanning protein and the ATP-binding protein are fused, forming a multi-domain protein with the membrane-spanning domain (MSD) and the nucleotide-binding domain (NBD).
